One subsystem of pcSecKmarx_NG (edkerk/pcSecYeastSpecies), a genome-scale metabolic model of an organism or community that the file does not name: 21501 reactions and 269 genes (part 8 of 104).
The model file names no subsystems; reactions are grouped by the subsystem or pathway that their identifiers have in BiGG, VMH, KEGG or MetaCyc, so a group may be only a fragment of its pathway.

reaction | equation | compartment | EC | gene rule | PMID
KLMA_20093_COPII_common_ERGLA_Ypt1p_Uso1p_bug1p_Bet3p_Bet5p_Trs20p_Trs23p_Trs31p_Trs33p COPII fusion | H2O [cytoplasm] + GTP [cytoplasm] + KLMA 20093 COP coated [cytoplasm] -> H+ [cytoplasm] + phosphate [cytoplasm] + GDP [cytoplasm] + KLMA_20093[Golgi] [Golgi] | several | - | - | -
KLMA 20099 ERAD misfold sec Kar2p complex | 7 H2O[endoplasmic reticulum] + 7 ATP [endoplasmic reticulum] + KLMA_20099 [endoplasmic reticulum] -> 7 H+[endoplasmic reticulum] + 7 phosphate [endoplasmic reticulum] + 7 ADP [endoplasmic reticulum] + KLMA_20099_misf [endoplasmic reticulum] | several | - | - | -
KLMA 20099 cycle accumulation sec acc kar2p complex | 70 H2O[endoplasmic reticulum] + 70 ATP [endoplasmic reticulum] + KLMA_20099_misf2 [endoplasmic reticulum] -> 70 H+[endoplasmic reticulum] + 70 phosphate [endoplasmic reticulum] + 70 ADP [endoplasmic reticulum] + KLMA_20099_misfolding_acc [endoplasmic reticulum] | several | - | - | -
KLMA_20099_COPII_TransM_ERGL1B_sec_Sec12p_Sar1p_Sec23p_Sec24p_Bet1p_Bos1p_complex Pre budding complex forming for soluble proteins | H2O[endoplasmic reticulum] + GTP [endoplasmic reticulum] + KLMA_20099 [endoplasmic reticulum] -> H+[endoplasmic reticulum] + GDP [endoplasmic reticulum] + phosphate [endoplasmic reticulum] + KLMA_20099_COP_coated [endoplasmic reticulum] | several | - | - | -
KLMA_20099_COPII_common_ERGLA_Sec12p_Sar1p_Sec23p_Sec24p_Erv29p COPII formation | KLMA_20099_COP_coated [endoplasmic reticulum] -> KLMA 20099 COP coated [cytoplasm] | several | - | - | -
KLMA_20099_COPII_common_ERGLA_Ypt1p_Uso1p_bug1p_Bet3p_Bet5p_Trs20p_Trs23p_Trs31p_Trs33p COPII fusion | H2O [cytoplasm] + GTP [cytoplasm] + KLMA 20099 COP coated [cytoplasm] -> H+ [cytoplasm] + phosphate [cytoplasm] + GDP [cytoplasm] + KLMA_20099[Golgi] [Golgi] | several | - | - | -
KLMA_20114_OG_M1_M9_ER demanosylation_s_ERAD3A_sec_Mns1p_complex | H2O[endoplasmic reticulum] + KLMA_20114_OG_M1_M9_misf_G1 [endoplasmic reticulum] -> D-mannose [endoplasmic reticulum] + KLMA_20114_OG_M1_M9_misf_G2 [endoplasmic reticulum] | several | - | - | -
KLMA_20114_OG_M1_M9_ERNG_FL_NG_Htm1p_Pdi1P complex ER demanosylation | H2O[endoplasmic reticulum] + KLMA_20114_OG_M1_M9_misf_G2 [endoplasmic reticulum] -> D-mannose [endoplasmic reticulum] + KLMA_20114_OG_M1_M9_misf_G3 [endoplasmic reticulum] | several | - | - | -
KLMA 20114 OG M1 M9 cycle accumulation sec acc kar2p complex | 120 H2O[endoplasmic reticulum] + 120 ATP [endoplasmic reticulum] + KLMA_20114_OG_M1_M9_misf2 [endoplasmic reticulum] -> 120 H+[endoplasmic reticulum] + 120 phosphate [endoplasmic reticulum] + 120 ADP [endoplasmic reticulum] + KLMA_20114_OG_M1_M9_misfolding_acc [endoplasmic reticulum] | several | - | - | -
KLMA 20129 ERAD misfold sec Kar2p complex | 7 H2O[endoplasmic reticulum] + 7 ATP [endoplasmic reticulum] + KLMA_20129 [endoplasmic reticulum] -> 7 H+[endoplasmic reticulum] + 7 phosphate [endoplasmic reticulum] + 7 ADP [endoplasmic reticulum] + KLMA_20129_misf [endoplasmic reticulum] | several | - | - | -
KLMA 20129 cycle accumulation sec acc kar2p complex | 70 H2O[endoplasmic reticulum] + 70 ATP [endoplasmic reticulum] + KLMA_20129_misf2 [endoplasmic reticulum] -> 70 H+[endoplasmic reticulum] + 70 phosphate [endoplasmic reticulum] + 70 ADP [endoplasmic reticulum] + KLMA_20129_misfolding_acc [endoplasmic reticulum] | several | - | - | -
KLMA_20129_COPII_TransM_ERGL1B_sec_Sec12p_Sar1p_Sec23p_Sec24p_Bet1p_Bos1p_complex Pre budding complex forming for soluble proteins | H2O[endoplasmic reticulum] + GTP [endoplasmic reticulum] + KLMA_20129 [endoplasmic reticulum] -> H+[endoplasmic reticulum] + GDP [endoplasmic reticulum] + phosphate [endoplasmic reticulum] + KLMA_20129_COP_coated [endoplasmic reticulum] | several | - | - | -
KLMA_20129_COPII_common_ERGLA_Sec12p_Sar1p_Sec23p_Sec24p_Erv29p COPII formation | KLMA_20129_COP_coated [endoplasmic reticulum] -> KLMA 20129 COP coated [cytoplasm] | several | - | - | -
KLMA_20129_COPII_common_ERGLA_Ypt1p_Uso1p_bug1p_Bet3p_Bet5p_Trs20p_Trs23p_Trs31p_Trs33p COPII fusion | H2O [cytoplasm] + GTP [cytoplasm] + KLMA 20129 COP coated [cytoplasm] -> H+ [cytoplasm] + phosphate [cytoplasm] + GDP [cytoplasm] + KLMA_20129[Golgi] [Golgi] | several | - | - | -
KLMA_20151_M9_ER demanosylation_s_ERAD3A_sec_Mns1p_complex | 3 H2O[endoplasmic reticulum] + KLMA_20151_M9_misf_G1 [endoplasmic reticulum] -> 3 D-mannose [endoplasmic reticulum] + KLMA_20151_M9_misf_G2 [endoplasmic reticulum] | several | - | - | -
KLMA_20151_M9_ERNG_FL_NG_Htm1p_Pdi1P complex ER demanosylation | 3 H2O[endoplasmic reticulum] + KLMA_20151_M9_misf_G2 [endoplasmic reticulum] -> 3 D-mannose [endoplasmic reticulum] + KLMA_20151_M9_misf_G3 [endoplasmic reticulum] | several | - | - | -
KLMA 20151 M9 cycle accumulation sec acc kar2p complex | 140 H2O[endoplasmic reticulum] + 140 ATP [endoplasmic reticulum] + KLMA_20151_M9_misf2 [endoplasmic reticulum] -> 140 H+[endoplasmic reticulum] + 140 phosphate [endoplasmic reticulum] + 140 ADP [endoplasmic reticulum] + KLMA_20151_M9_misfolding_acc [endoplasmic reticulum] | several | - | - | -
KLMA 20193 ERAD misfold sec Kar2p complex | 21 H2O[endoplasmic reticulum] + 21 ATP [endoplasmic reticulum] + KLMA_20193 [endoplasmic reticulum] -> 21 H+[endoplasmic reticulum] + 21 phosphate [endoplasmic reticulum] + 21 ADP [endoplasmic reticulum] + KLMA_20193_misf [endoplasmic reticulum] | several | - | - | -
KLMA 20193 cycle accumulation sec acc kar2p complex | 210 H2O[endoplasmic reticulum] + 210 ATP [endoplasmic reticulum] + KLMA_20193_misf2 [endoplasmic reticulum] -> 210 H+[endoplasmic reticulum] + 210 phosphate [endoplasmic reticulum] + 210 ADP [endoplasmic reticulum] + KLMA_20193_misfolding_acc [endoplasmic reticulum] | several | - | - | -
KLMA_20193_COPII_TransM_ERGL1B_sec_Sec12p_Sar1p_Sec23p_Sec24p_Bet1p_Bos1p_complex Pre budding complex forming for soluble proteins | H2O[endoplasmic reticulum] + GTP [endoplasmic reticulum] + KLMA_20193 [endoplasmic reticulum] -> H+[endoplasmic reticulum] + GDP [endoplasmic reticulum] + phosphate [endoplasmic reticulum] + KLMA_20193_COP_coated [endoplasmic reticulum] | several | - | - | -
KLMA_20193_COPII_common_ERGLA_Sec12p_Sar1p_Sec23p_Sec24p_Erv29p COPII formation | KLMA_20193_COP_coated [endoplasmic reticulum] -> KLMA 20193 COP coated [cytoplasm] | several | - | - | -
KLMA_20193_COPII_common_ERGLA_Ypt1p_Uso1p_bug1p_Bet3p_Bet5p_Trs20p_Trs23p_Trs31p_Trs33p COPII fusion | H2O [cytoplasm] + GTP [cytoplasm] + KLMA 20193 COP coated [cytoplasm] -> H+ [cytoplasm] + phosphate [cytoplasm] + GDP [cytoplasm] + KLMA_20193[Golgi] [Golgi] | several | - | - | -
KLMA 20202 ERAD misfold sec Kar2p complex | 12 H2O[endoplasmic reticulum] + 12 ATP [endoplasmic reticulum] + KLMA_20202 [endoplasmic reticulum] -> 12 H+[endoplasmic reticulum] + 12 phosphate [endoplasmic reticulum] + 12 ADP [endoplasmic reticulum] + KLMA_20202_misf [endoplasmic reticulum] | several | - | - | -
KLMA 20202 cycle accumulation sec acc kar2p complex | 120 H2O[endoplasmic reticulum] + 120 ATP [endoplasmic reticulum] + KLMA_20202_misf2 [endoplasmic reticulum] -> 120 H+[endoplasmic reticulum] + 120 phosphate [endoplasmic reticulum] + 120 ADP [endoplasmic reticulum] + KLMA_20202_misfolding_acc [endoplasmic reticulum] | several | - | - | -
KLMA_20202_s_COPII_normal_ERGL1A_sec_Sec12p_Sar1p_Sec23p_Sec24p_Erv29p_Bet1p_Bos1p_complex Pre budding complex forming for soluble proteins | H2O[endoplasmic reticulum] + GTP [endoplasmic reticulum] + KLMA_20202 [endoplasmic reticulum] -> H+[endoplasmic reticulum] + GDP [endoplasmic reticulum] + phosphate [endoplasmic reticulum] + KLMA_20202_COP_coated [endoplasmic reticulum] | several | - | - | -
KLMA_20202_COPII_common_ERGLA_Sec12p_Sar1p_Sec23p_Sec24p_Erv29p COPII formation | KLMA_20202_COP_coated [endoplasmic reticulum] -> KLMA 20202 COP coated [cytoplasm] | several | - | - | -
KLMA_20202_COPII_common_ERGLA_Ypt1p_Uso1p_bug1p_Bet3p_Bet5p_Trs20p_Trs23p_Trs31p_Trs33p COPII fusion | H2O [cytoplasm] + GTP [cytoplasm] + KLMA 20202 COP coated [cytoplasm] -> H+ [cytoplasm] + phosphate [cytoplasm] + GDP [cytoplasm] + KLMA_20202[Golgi] [Golgi] | several | - | - | -
KLMA 20208 ERAD misfold sec Kar2p complex | 11 H2O[endoplasmic reticulum] + 11 ATP [endoplasmic reticulum] + KLMA_20208 [endoplasmic reticulum] -> 11 H+[endoplasmic reticulum] + 11 phosphate [endoplasmic reticulum] + 11 ADP [endoplasmic reticulum] + KLMA_20208_misf [endoplasmic reticulum] | several | - | - | -
KLMA 20208 cycle accumulation sec acc kar2p complex | 110 H2O[endoplasmic reticulum] + 110 ATP [endoplasmic reticulum] + KLMA_20208_misf2 [endoplasmic reticulum] -> 110 H+[endoplasmic reticulum] + 110 phosphate [endoplasmic reticulum] + 110 ADP [endoplasmic reticulum] + KLMA_20208_misfolding_acc [endoplasmic reticulum] | several | - | - | -
KLMA_20208_COPII_TransM_ERGL1B_sec_Sec12p_Sar1p_Sec23p_Sec24p_Bet1p_Bos1p_complex Pre budding complex forming for soluble proteins | H2O[endoplasmic reticulum] + GTP [endoplasmic reticulum] + KLMA_20208 [endoplasmic reticulum] -> H+[endoplasmic reticulum] + GDP [endoplasmic reticulum] + phosphate [endoplasmic reticulum] + KLMA_20208_COP_coated [endoplasmic reticulum] | several | - | - | -
KLMA_20208_COPII_common_ERGLA_Sec12p_Sar1p_Sec23p_Sec24p_Erv29p COPII formation | KLMA_20208_COP_coated [endoplasmic reticulum] -> KLMA 20208 COP coated [cytoplasm] | several | - | - | -
KLMA_20208_COPII_common_ERGLA_Ypt1p_Uso1p_bug1p_Bet3p_Bet5p_Trs20p_Trs23p_Trs31p_Trs33p COPII fusion | H2O [cytoplasm] + GTP [cytoplasm] + KLMA 20208 COP coated [cytoplasm] -> H+ [cytoplasm] + phosphate [cytoplasm] + GDP [cytoplasm] + KLMA_20208[Golgi] [Golgi] | several | - | - | -
KLMA_20221_M9_ER demanosylation_s_ERAD3A_sec_Mns1p_complex | 2 H2O[endoplasmic reticulum] + KLMA_20221_M9_misf_G1 [endoplasmic reticulum] -> 2 D-mannose [endoplasmic reticulum] + KLMA_20221_M9_misf_G2 [endoplasmic reticulum] | several | - | - | -
KLMA_20221_M9_ERNG_FL_NG_Htm1p_Pdi1P complex ER demanosylation | 2 H2O[endoplasmic reticulum] + KLMA_20221_M9_misf_G2 [endoplasmic reticulum] -> 2 D-mannose [endoplasmic reticulum] + KLMA_20221_M9_misf_G3 [endoplasmic reticulum] | several | - | - | -
KLMA 20221 M9 cycle accumulation sec acc kar2p complex | 140 H2O[endoplasmic reticulum] + 140 ATP [endoplasmic reticulum] + KLMA_20221_M9_misf2 [endoplasmic reticulum] -> 140 H+[endoplasmic reticulum] + 140 phosphate [endoplasmic reticulum] + 140 ADP [endoplasmic reticulum] + KLMA_20221_M9_misfolding_acc [endoplasmic reticulum] | several | - | - | -
KLMA 20258 ERAD misfold sec Kar2p complex | 13 H2O[endoplasmic reticulum] + 13 ATP [endoplasmic reticulum] + KLMA_20258 [endoplasmic reticulum] -> 13 H+[endoplasmic reticulum] + 13 phosphate [endoplasmic reticulum] + 13 ADP [endoplasmic reticulum] + KLMA_20258_misf [endoplasmic reticulum] | several | - | - | -
KLMA 20258 cycle accumulation sec acc kar2p complex | 130 H2O[endoplasmic reticulum] + 130 ATP [endoplasmic reticulum] + KLMA_20258_misf2 [endoplasmic reticulum] -> 130 H+[endoplasmic reticulum] + 130 phosphate [endoplasmic reticulum] + 130 ADP [endoplasmic reticulum] + KLMA_20258_misfolding_acc [endoplasmic reticulum] | several | - | - | -
KLMA_20258_COPII_TransM_ERGL1B_sec_Sec12p_Sar1p_Sec23p_Sec24p_Bet1p_Bos1p_complex Pre budding complex forming for soluble proteins | H2O[endoplasmic reticulum] + GTP [endoplasmic reticulum] + KLMA_20258 [endoplasmic reticulum] -> H+[endoplasmic reticulum] + GDP [endoplasmic reticulum] + phosphate [endoplasmic reticulum] + KLMA_20258_COP_coated [endoplasmic reticulum] | several | - | - | -
KLMA_20258_COPII_common_ERGLA_Sec12p_Sar1p_Sec23p_Sec24p_Erv29p COPII formation | KLMA_20258_COP_coated [endoplasmic reticulum] -> KLMA 20258 COP coated [cytoplasm] | several | - | - | -
KLMA_20258_COPII_common_ERGLA_Ypt1p_Uso1p_bug1p_Bet3p_Bet5p_Trs20p_Trs23p_Trs31p_Trs33p COPII fusion | H2O [cytoplasm] + GTP [cytoplasm] + KLMA 20258 COP coated [cytoplasm] -> H+ [cytoplasm] + phosphate [cytoplasm] + GDP [cytoplasm] + KLMA_20258[Golgi] [Golgi] | several | - | - | -
KLMA 20262 ERAD misfold sec Kar2p complex | 7 H2O[endoplasmic reticulum] + 7 ATP [endoplasmic reticulum] + KLMA_20262 [endoplasmic reticulum] -> 7 H+[endoplasmic reticulum] + 7 phosphate [endoplasmic reticulum] + 7 ADP [endoplasmic reticulum] + KLMA_20262_misf [endoplasmic reticulum] | several | - | - | -
KLMA 20262 cycle accumulation sec acc kar2p complex | 70 H2O[endoplasmic reticulum] + 70 ATP [endoplasmic reticulum] + KLMA_20262_misf2 [endoplasmic reticulum] -> 70 H+[endoplasmic reticulum] + 70 phosphate [endoplasmic reticulum] + 70 ADP [endoplasmic reticulum] + KLMA_20262_misfolding_acc [endoplasmic reticulum] | several | - | - | -
KLMA_20262_COPII_TransM_ERGL1B_sec_Sec12p_Sar1p_Sec23p_Sec24p_Bet1p_Bos1p_complex Pre budding complex forming for soluble proteins | H2O[endoplasmic reticulum] + GTP [endoplasmic reticulum] + KLMA_20262 [endoplasmic reticulum] -> H+[endoplasmic reticulum] + GDP [endoplasmic reticulum] + phosphate [endoplasmic reticulum] + KLMA_20262_COP_coated [endoplasmic reticulum] | several | - | - | -
KLMA_20262_COPII_common_ERGLA_Sec12p_Sar1p_Sec23p_Sec24p_Erv29p COPII formation | KLMA_20262_COP_coated [endoplasmic reticulum] -> KLMA 20262 COP coated [cytoplasm] | several | - | - | -
KLMA_20262_COPII_common_ERGLA_Ypt1p_Uso1p_bug1p_Bet3p_Bet5p_Trs20p_Trs23p_Trs31p_Trs33p COPII fusion | H2O [cytoplasm] + GTP [cytoplasm] + KLMA 20262 COP coated [cytoplasm] -> H+ [cytoplasm] + phosphate [cytoplasm] + GDP [cytoplasm] + KLMA_20262[Golgi] [Golgi] | several | - | - | -
KLMA_20272_OG_M1_M9_ER demanosylation_s_ERAD3A_sec_Mns1p_complex | 3 H2O[endoplasmic reticulum] + KLMA_20272_OG_M1_M9_misf_G1 [endoplasmic reticulum] -> 3 D-mannose [endoplasmic reticulum] + KLMA_20272_OG_M1_M9_misf_G2 [endoplasmic reticulum] | several | - | - | -
KLMA_20272_OG_M1_M9_ERNG_FL_NG_Htm1p_Pdi1P complex ER demanosylation | 3 H2O[endoplasmic reticulum] + KLMA_20272_OG_M1_M9_misf_G2 [endoplasmic reticulum] -> 3 D-mannose [endoplasmic reticulum] + KLMA_20272_OG_M1_M9_misf_G3 [endoplasmic reticulum] | several | - | - | -
KLMA 20272 OG M1 M9 cycle accumulation sec acc kar2p complex | 220 H2O[endoplasmic reticulum] + 220 ATP [endoplasmic reticulum] + KLMA_20272_OG_M1_M9_misf2 [endoplasmic reticulum] -> 220 H+[endoplasmic reticulum] + 220 phosphate [endoplasmic reticulum] + 220 ADP [endoplasmic reticulum] + KLMA_20272_OG_M1_M9_misfolding_acc [endoplasmic reticulum] | several | - | - | -
KLMA_20284_M9_ER demanosylation_s_ERAD3A_sec_Mns1p_complex | H2O[endoplasmic reticulum] + KLMA_20284_M9_misf_G1 [endoplasmic reticulum] -> D-mannose [endoplasmic reticulum] + KLMA_20284_M9_misf_G2 [endoplasmic reticulum] | several | - | - | -
KLMA_20284_M9_ERNG_FL_NG_Htm1p_Pdi1P complex ER demanosylation | H2O[endoplasmic reticulum] + KLMA_20284_M9_misf_G2 [endoplasmic reticulum] -> D-mannose [endoplasmic reticulum] + KLMA_20284_M9_misf_G3 [endoplasmic reticulum] | several | - | - | -
KLMA 20284 M9 cycle accumulation sec acc kar2p complex | 140 H2O[endoplasmic reticulum] + 140 ATP [endoplasmic reticulum] + KLMA_20284_M9_misf2 [endoplasmic reticulum] -> 140 H+[endoplasmic reticulum] + 140 phosphate [endoplasmic reticulum] + 140 ADP [endoplasmic reticulum] + KLMA_20284_M9_misfolding_acc [endoplasmic reticulum] | several | - | - | -
KLMA 20308 ERAD misfold sec Kar2p complex | 9 H2O[endoplasmic reticulum] + 9 ATP [endoplasmic reticulum] + KLMA_20308 [endoplasmic reticulum] -> 9 H+[endoplasmic reticulum] + 9 phosphate [endoplasmic reticulum] + 9 ADP [endoplasmic reticulum] + KLMA_20308_misf [endoplasmic reticulum] | several | - | - | -
KLMA 20308 cycle accumulation sec acc kar2p complex | 90 H2O[endoplasmic reticulum] + 90 ATP [endoplasmic reticulum] + KLMA_20308_misf2 [endoplasmic reticulum] -> 90 H+[endoplasmic reticulum] + 90 phosphate [endoplasmic reticulum] + 90 ADP [endoplasmic reticulum] + KLMA_20308_misfolding_acc [endoplasmic reticulum] | several | - | - | -
KLMA_20308_COPII_TransM_ERGL1B_sec_Sec12p_Sar1p_Sec23p_Sec24p_Bet1p_Bos1p_complex Pre budding complex forming for soluble proteins | H2O[endoplasmic reticulum] + GTP [endoplasmic reticulum] + KLMA_20308 [endoplasmic reticulum] -> H+[endoplasmic reticulum] + GDP [endoplasmic reticulum] + phosphate [endoplasmic reticulum] + KLMA_20308_COP_coated [endoplasmic reticulum] | several | - | - | -
KLMA_20308_COPII_common_ERGLA_Sec12p_Sar1p_Sec23p_Sec24p_Erv29p COPII formation | KLMA_20308_COP_coated [endoplasmic reticulum] -> KLMA 20308 COP coated [cytoplasm] | several | - | - | -
KLMA_20308_COPII_common_ERGLA_Ypt1p_Uso1p_bug1p_Bet3p_Bet5p_Trs20p_Trs23p_Trs31p_Trs33p COPII fusion | H2O [cytoplasm] + GTP [cytoplasm] + KLMA 20308 COP coated [cytoplasm] -> H+ [cytoplasm] + phosphate [cytoplasm] + GDP [cytoplasm] + KLMA_20308[Golgi] [Golgi] | several | - | - | -
KLMA_20319_M9_ER demanosylation_s_ERAD3A_sec_Mns1p_complex | H2O[endoplasmic reticulum] + KLMA_20319_M9_misf_G1 [endoplasmic reticulum] -> D-mannose [endoplasmic reticulum] + KLMA_20319_M9_misf_G2 [endoplasmic reticulum] | several | - | - | -
KLMA_20319_M9_ERNG_FL_NG_Htm1p_Pdi1P complex ER demanosylation | H2O[endoplasmic reticulum] + KLMA_20319_M9_misf_G2 [endoplasmic reticulum] -> D-mannose [endoplasmic reticulum] + KLMA_20319_M9_misf_G3 [endoplasmic reticulum] | several | - | - | -
KLMA 20319 M9 cycle accumulation sec acc kar2p complex | 70 H2O[endoplasmic reticulum] + 70 ATP [endoplasmic reticulum] + KLMA_20319_M9_misf2 [endoplasmic reticulum] -> 70 H+[endoplasmic reticulum] + 70 phosphate [endoplasmic reticulum] + 70 ADP [endoplasmic reticulum] + KLMA_20319_M9_misfolding_acc [endoplasmic reticulum] | several | - | - | -
KLMA 20323 ERAD misfold sec Kar2p complex | 11 H2O[endoplasmic reticulum] + 11 ATP [endoplasmic reticulum] + KLMA_20323 [endoplasmic reticulum] -> 11 H+[endoplasmic reticulum] + 11 phosphate [endoplasmic reticulum] + 11 ADP [endoplasmic reticulum] + KLMA_20323_misf [endoplasmic reticulum] | several | - | - | -
KLMA 20323 cycle accumulation sec acc kar2p complex | 110 H2O[endoplasmic reticulum] + 110 ATP [endoplasmic reticulum] + KLMA_20323_misf2 [endoplasmic reticulum] -> 110 H+[endoplasmic reticulum] + 110 phosphate [endoplasmic reticulum] + 110 ADP [endoplasmic reticulum] + KLMA_20323_misfolding_acc [endoplasmic reticulum] | several | - | - | -
KLMA_20323_COPII_TransM_ERGL1B_sec_Sec12p_Sar1p_Sec23p_Sec24p_Bet1p_Bos1p_complex Pre budding complex forming for soluble proteins | H2O[endoplasmic reticulum] + GTP [endoplasmic reticulum] + KLMA_20323 [endoplasmic reticulum] -> H+[endoplasmic reticulum] + GDP [endoplasmic reticulum] + phosphate [endoplasmic reticulum] + KLMA_20323_COP_coated [endoplasmic reticulum] | several | - | - | -
KLMA_20323_COPII_common_ERGLA_Sec12p_Sar1p_Sec23p_Sec24p_Erv29p COPII formation | KLMA_20323_COP_coated [endoplasmic reticulum] -> KLMA 20323 COP coated [cytoplasm] | several | - | - | -
KLMA_20323_COPII_common_ERGLA_Ypt1p_Uso1p_bug1p_Bet3p_Bet5p_Trs20p_Trs23p_Trs31p_Trs33p COPII fusion | H2O [cytoplasm] + GTP [cytoplasm] + KLMA 20323 COP coated [cytoplasm] -> H+ [cytoplasm] + phosphate [cytoplasm] + GDP [cytoplasm] + KLMA_20323[Golgi] [Golgi] | several | - | - | -
KLMA_30234_GPI_GPI transfer using sugar and lipid dispatched from misfolded GPI protein_GPIR_complex | 6-O-2-O-alpha-D-mannosyl-(1-2)-{alpha-D-mannosyl-2-O-((2-aminoethyl)phosphoryl)-(1-2)-alpha-D-mannosyl-(1-6)-2-O-((2-aminoethyl)phosphoryl)-alpha-D-mannosyl-(1-4)-alpha-D-glucosaminyl}-O-inositol-P-ceramide C (C26) [endoplasmic reticulum] + KLMA_30234 [endoplasmic reticulum] -> H2O[endoplasmic reticulum] + KLMA_30234_GPI_G6 [endoplasmic reticulum] | several | - | - | -
KLMA_30234_GPI_G6_ERNG_NG_OSTC_complex ER N-glycosylation | Glucose(3)Mannose(9)GlucoseNAc(2)-PP-dolichol [endoplasmic reticulum] + KLMA_30234_GPI_G6 [endoplasmic reticulum] -> dolichyl phosphate[endoplasmic reticulum] + KLMA_30234_GPI_G6_G3M9 [endoplasmic reticulum] | several | - | - | -
KLMA_30234_GPI_G6_ERNG_FLI_NG_Cwh41p_complex ER Glycan trimming I | H2O[endoplasmic reticulum] + KLMA_30234_GPI_G6_G3M9 [endoplasmic reticulum] -> D-glucose[endoplasmic reticulum] + KLMA_30234_GPI_G6_G2M9 [endoplasmic reticulum] | several | - | - | -
KLMA_30234_GPI_G6_ERNG_FLII_NG_Rot2p_complex ER Glycan trimming II | H2O[endoplasmic reticulum] + KLMA_30234_GPI_G6_G2M9 [endoplasmic reticulum] -> D-glucose[endoplasmic reticulum] + KLMA_30234_GPI_G6_G1M9 [endoplasmic reticulum] | several | - | - | -
KLMA_30234_GPI_G6_ERNG_FLIII_NG_Rot2p_complex ER Glycan trimming III | H2O[endoplasmic reticulum] + KLMA_30234_GPI_G6_G1M9 [endoplasmic reticulum] -> D-glucose[endoplasmic reticulum] + KLMA_30234_GPI_G6_M9 [endoplasmic reticulum] | several | - | - | -
KLMA_30234_GPI_G6_ERNG_FLIV_NG_Mns1p_complex ER demanosylation I | H2O[endoplasmic reticulum] + KLMA_30234_GPI_G6_M9 [endoplasmic reticulum] -> D-mannose [endoplasmic reticulum] + KLMA_30234_GPI_G6_M8 [endoplasmic reticulum] | several | - | - | -
KLMA_30234_GPI_G6_M8_COPII_GPI_ERGL1C_sec_Sec12p_Sar1p_Sec23p_Sec24p_Emp24p_Erp1p_Erp2p_Erv25p_Bos1p_Bet1p_complex Pre budding complex forming for GPI-anchored proteins | H2O[endoplasmic reticulum] + GTP [endoplasmic reticulum] + KLMA_30234_GPI_G6_M8 [endoplasmic reticulum] -> H+[endoplasmic reticulum] + GDP [endoplasmic reticulum] + phosphate [endoplasmic reticulum] + KLMA_30234_GPI_G6_M8_GPI_G1_COP [endoplasmic reticulum] | several | - | - | -
KLMA_30234_GPI_G6_M8_COPII_GPI_ERGLB_Sec13p_Sec31p_Sec16p_Sed4p_Sec5p_Sec17p COPII formation | KLMA_30234_GPI_G6_M8_GPI_G1_COP [endoplasmic reticulum] -> KLMA 30234 GPI G6 M8 GPI G2 COP [cytoplasm] | several | - | - | -
KLMA_30234_GPI_G6_M8_COPII_GPI_ERGLB_Ypt1p_Uso1p_bug1p_Bet3p_Bet5p_Trs20p_Trs23p_Trs31p_Trs33p COPII fusion | H2O [cytoplasm] + GTP [cytoplasm] + KLMA 30234 GPI G6 M8 GPI G2 COP [cytoplasm] -> H+ [cytoplasm] + phosphate [cytoplasm] + GDP [cytoplasm] + KLMA 30234 GPI G6 M8[Golgi] [Golgi] | several | - | - | -
KLMA 30234 GPI G6 M9 ERAD misfold sec Kar2p complex | 11 H2O[endoplasmic reticulum] + 11 ATP [endoplasmic reticulum] + KLMA_30234_GPI_G6_M9 [endoplasmic reticulum] -> 11 H+[endoplasmic reticulum] + 11 phosphate [endoplasmic reticulum] + 11 ADP [endoplasmic reticulum] + KLMA_30234_GPI_G6_M9_misf [endoplasmic reticulum] | several | - | - | -
KLMA 20326 ERAD misfold sec Kar2p complex | 12 H2O[endoplasmic reticulum] + 12 ATP [endoplasmic reticulum] + KLMA_20326 [endoplasmic reticulum] -> 12 H+[endoplasmic reticulum] + 12 phosphate [endoplasmic reticulum] + 12 ADP [endoplasmic reticulum] + KLMA_20326_misf [endoplasmic reticulum] | several | - | - | -
KLMA 20326 cycle accumulation sec acc kar2p complex | 120 H2O[endoplasmic reticulum] + 120 ATP [endoplasmic reticulum] + KLMA_20326_misf2 [endoplasmic reticulum] -> 120 H+[endoplasmic reticulum] + 120 phosphate [endoplasmic reticulum] + 120 ADP [endoplasmic reticulum] + KLMA_20326_misfolding_acc [endoplasmic reticulum] | several | - | - | -
KLMA_20326_COPII_TransM_ERGL1B_sec_Sec12p_Sar1p_Sec23p_Sec24p_Bet1p_Bos1p_complex Pre budding complex forming for soluble proteins | H2O[endoplasmic reticulum] + GTP [endoplasmic reticulum] + KLMA_20326 [endoplasmic reticulum] -> H+[endoplasmic reticulum] + GDP [endoplasmic reticulum] + phosphate [endoplasmic reticulum] + KLMA_20326_COP_coated [endoplasmic reticulum] | several | - | - | -
KLMA_20326_COPII_common_ERGLA_Sec12p_Sar1p_Sec23p_Sec24p_Erv29p COPII formation | KLMA_20326_COP_coated [endoplasmic reticulum] -> KLMA 20326 COP coated [cytoplasm] | several | - | - | -
KLMA_20326_COPII_common_ERGLA_Ypt1p_Uso1p_bug1p_Bet3p_Bet5p_Trs20p_Trs23p_Trs31p_Trs33p COPII fusion | H2O [cytoplasm] + GTP [cytoplasm] + KLMA 20326 COP coated [cytoplasm] -> H+ [cytoplasm] + phosphate [cytoplasm] + GDP [cytoplasm] + KLMA_20326[Golgi] [Golgi] | several | - | - | -
KLMA_20366_M9_ER demanosylation_s_ERAD3A_sec_Mns1p_complex | 2 H2O[endoplasmic reticulum] + KLMA_20366_M9_misf_G1 [endoplasmic reticulum] -> 2 D-mannose [endoplasmic reticulum] + KLMA_20366_M9_misf_G2 [endoplasmic reticulum] | several | - | - | -
KLMA_20366_M9_ERNG_FL_NG_Htm1p_Pdi1P complex ER demanosylation | 2 H2O[endoplasmic reticulum] + KLMA_20366_M9_misf_G2 [endoplasmic reticulum] -> 2 D-mannose [endoplasmic reticulum] + KLMA_20366_M9_misf_G3 [endoplasmic reticulum] | several | - | - | -
KLMA 20366 M9 cycle accumulation sec acc kar2p complex | 130 H2O[endoplasmic reticulum] + 130 ATP [endoplasmic reticulum] + KLMA_20366_M9_misf2 [endoplasmic reticulum] -> 130 H+[endoplasmic reticulum] + 130 phosphate [endoplasmic reticulum] + 130 ADP [endoplasmic reticulum] + KLMA_20366_M9_misfolding_acc [endoplasmic reticulum] | several | - | - | -
KLMA 20368 ERAD misfold sec Kar2p complex | 8 H2O[endoplasmic reticulum] + 8 ATP [endoplasmic reticulum] + KLMA_20368 [endoplasmic reticulum] -> 8 H+[endoplasmic reticulum] + 8 phosphate [endoplasmic reticulum] + 8 ADP [endoplasmic reticulum] + KLMA_20368_misf [endoplasmic reticulum] | several | - | - | -
KLMA 20368 cycle accumulation sec acc kar2p complex | 80 H2O[endoplasmic reticulum] + 80 ATP [endoplasmic reticulum] + KLMA_20368_misf2 [endoplasmic reticulum] -> 80 H+[endoplasmic reticulum] + 80 phosphate [endoplasmic reticulum] + 80 ADP [endoplasmic reticulum] + KLMA_20368_misfolding_acc [endoplasmic reticulum] | several | - | - | -
KLMA_20368_COPII_TransM_ERGL1B_sec_Sec12p_Sar1p_Sec23p_Sec24p_Bet1p_Bos1p_complex Pre budding complex forming for soluble proteins | H2O[endoplasmic reticulum] + GTP [endoplasmic reticulum] + KLMA_20368 [endoplasmic reticulum] -> H+[endoplasmic reticulum] + GDP [endoplasmic reticulum] + phosphate [endoplasmic reticulum] + KLMA_20368_COP_coated [endoplasmic reticulum] | several | - | - | -
KLMA_20368_COPII_common_ERGLA_Sec12p_Sar1p_Sec23p_Sec24p_Erv29p COPII formation | KLMA_20368_COP_coated [endoplasmic reticulum] -> KLMA 20368 COP coated [cytoplasm] | several | - | - | -
KLMA_20368_COPII_common_ERGLA_Ypt1p_Uso1p_bug1p_Bet3p_Bet5p_Trs20p_Trs23p_Trs31p_Trs33p COPII fusion | H2O [cytoplasm] + GTP [cytoplasm] + KLMA 20368 COP coated [cytoplasm] -> H+ [cytoplasm] + phosphate [cytoplasm] + GDP [cytoplasm] + KLMA_20368[Golgi] [Golgi] | several | - | - | -
KLMA_20402_M9_ER demanosylation_s_ERAD3A_sec_Mns1p_complex | H2O[endoplasmic reticulum] + KLMA_20402_M9_misf_G1 [endoplasmic reticulum] -> D-mannose [endoplasmic reticulum] + KLMA_20402_M9_misf_G2 [endoplasmic reticulum] | several | - | - | -
KLMA_20402_M9_ERNG_FL_NG_Htm1p_Pdi1P complex ER demanosylation | H2O[endoplasmic reticulum] + KLMA_20402_M9_misf_G2 [endoplasmic reticulum] -> D-mannose [endoplasmic reticulum] + KLMA_20402_M9_misf_G3 [endoplasmic reticulum] | several | - | - | -
KLMA 20402 M9 cycle accumulation sec acc kar2p complex | 130 H2O[endoplasmic reticulum] + 130 ATP [endoplasmic reticulum] + KLMA_20402_M9_misf2 [endoplasmic reticulum] -> 130 H+[endoplasmic reticulum] + 130 phosphate [endoplasmic reticulum] + 130 ADP [endoplasmic reticulum] + KLMA_20402_M9_misfolding_acc [endoplasmic reticulum] | several | - | - | -
KLMA_20405_M9_ER demanosylation_s_ERAD3A_sec_Mns1p_complex | 2 H2O[endoplasmic reticulum] + KLMA_20405_M9_misf_G1 [endoplasmic reticulum] -> 2 D-mannose [endoplasmic reticulum] + KLMA_20405_M9_misf_G2 [endoplasmic reticulum] | several | - | - | -
KLMA_20405_M9_ERNG_FL_NG_Htm1p_Pdi1P complex ER demanosylation | 2 H2O[endoplasmic reticulum] + KLMA_20405_M9_misf_G2 [endoplasmic reticulum] -> 2 D-mannose [endoplasmic reticulum] + KLMA_20405_M9_misf_G3 [endoplasmic reticulum] | several | - | - | -
KLMA 20405 M9 cycle accumulation sec acc kar2p complex | 110 H2O[endoplasmic reticulum] + 110 ATP [endoplasmic reticulum] + KLMA_20405_M9_misf2 [endoplasmic reticulum] -> 110 H+[endoplasmic reticulum] + 110 phosphate [endoplasmic reticulum] + 110 ADP [endoplasmic reticulum] + KLMA_20405_M9_misfolding_acc [endoplasmic reticulum] | several | - | - | -
KLMA_20423_M9_ER demanosylation_s_ERAD3A_sec_Mns1p_complex | H2O[endoplasmic reticulum] + KLMA_20423_M9_misf_G1 [endoplasmic reticulum] -> D-mannose [endoplasmic reticulum] + KLMA_20423_M9_misf_G2 [endoplasmic reticulum] | several | - | - | -
KLMA_20423_M9_ERNG_FL_NG_Htm1p_Pdi1P complex ER demanosylation | H2O[endoplasmic reticulum] + KLMA_20423_M9_misf_G2 [endoplasmic reticulum] -> D-mannose [endoplasmic reticulum] + KLMA_20423_M9_misf_G3 [endoplasmic reticulum] | several | - | - | -
KLMA 20423 M9 cycle accumulation sec acc kar2p complex | 120 H2O[endoplasmic reticulum] + 120 ATP [endoplasmic reticulum] + KLMA_20423_M9_misf2 [endoplasmic reticulum] -> 120 H+[endoplasmic reticulum] + 120 phosphate [endoplasmic reticulum] + 120 ADP [endoplasmic reticulum] + KLMA_20423_M9_misfolding_acc [endoplasmic reticulum] | several | - | - | -
KLMA 20424 OG M1 ERAD misfold sec Kar2p complex | 12 H2O[endoplasmic reticulum] + 12 ATP [endoplasmic reticulum] + KLMA_20424_OG_M1 [endoplasmic reticulum] -> 12 H+[endoplasmic reticulum] + 12 phosphate [endoplasmic reticulum] + 12 ADP [endoplasmic reticulum] + KLMA_20424_OG_M1_misf [endoplasmic reticulum] | several | - | - | -
KLMA 20424 OG M1 cycle accumulation sec acc kar2p complex | 120 H2O[endoplasmic reticulum] + 120 ATP [endoplasmic reticulum] + KLMA_20424_OG_M1_misf2 [endoplasmic reticulum] -> 120 H+[endoplasmic reticulum] + 120 phosphate [endoplasmic reticulum] + 120 ADP [endoplasmic reticulum] + KLMA_20424_OG_M1_misfolding_acc [endoplasmic reticulum] | several | - | - | -
KLMA_20424_OG_M1_COPII_TransM_ERGL1B_sec_Sec12p_Sar1p_Sec23p_Sec24p_Bet1p_Bos1p_complex Pre budding complex forming for soluble proteins | H2O[endoplasmic reticulum] + GTP [endoplasmic reticulum] + KLMA_20424_OG_M1 [endoplasmic reticulum] -> H+[endoplasmic reticulum] + GDP [endoplasmic reticulum] + phosphate [endoplasmic reticulum] + KLMA_20424_OG_M1_COP_coated [endoplasmic reticulum] | several | - | - | -
KLMA_20424_OG_M1_COPII_common_ERGLA_Sec12p_Sar1p_Sec23p_Sec24p_Erv29p COPII formation | KLMA_20424_OG_M1_COP_coated [endoplasmic reticulum] -> KLMA 20424 OG M1 COP coated [cytoplasm] | several | - | - | -
KLMA_20424_OG_M1_COPII_common_ERGLA_Ypt1p_Uso1p_bug1p_Bet3p_Bet5p_Trs20p_Trs23p_Trs31p_Trs33p COPII fusion | H2O [cytoplasm] + GTP [cytoplasm] + KLMA 20424 OG M1 COP coated [cytoplasm] -> H+ [cytoplasm] + phosphate [cytoplasm] + GDP [cytoplasm] + KLMA 20424 OG M1[Golgi] [Golgi] | several | - | - | -
KLMA 20433 ERAD misfold sec Kar2p complex | 9 H2O[endoplasmic reticulum] + 9 ATP [endoplasmic reticulum] + KLMA_20433 [endoplasmic reticulum] -> 9 H+[endoplasmic reticulum] + 9 phosphate [endoplasmic reticulum] + 9 ADP [endoplasmic reticulum] + KLMA_20433_misf [endoplasmic reticulum] | several | - | - | -
KLMA 20433 cycle accumulation sec acc kar2p complex | 90 H2O[endoplasmic reticulum] + 90 ATP [endoplasmic reticulum] + KLMA_20433_misf2 [endoplasmic reticulum] -> 90 H+[endoplasmic reticulum] + 90 phosphate [endoplasmic reticulum] + 90 ADP [endoplasmic reticulum] + KLMA_20433_misfolding_acc [endoplasmic reticulum] | several | - | - | -
KLMA_20433_COPII_TransM_ERGL1B_sec_Sec12p_Sar1p_Sec23p_Sec24p_Bet1p_Bos1p_complex Pre budding complex forming for soluble proteins | H2O[endoplasmic reticulum] + GTP [endoplasmic reticulum] + KLMA_20433 [endoplasmic reticulum] -> H+[endoplasmic reticulum] + GDP [endoplasmic reticulum] + phosphate [endoplasmic reticulum] + KLMA_20433_COP_coated [endoplasmic reticulum] | several | - | - | -
KLMA_20433_COPII_common_ERGLA_Sec12p_Sar1p_Sec23p_Sec24p_Erv29p COPII formation | KLMA_20433_COP_coated [endoplasmic reticulum] -> KLMA 20433 COP coated [cytoplasm] | several | - | - | -
KLMA_20433_COPII_common_ERGLA_Ypt1p_Uso1p_bug1p_Bet3p_Bet5p_Trs20p_Trs23p_Trs31p_Trs33p COPII fusion | H2O [cytoplasm] + GTP [cytoplasm] + KLMA 20433 COP coated [cytoplasm] -> H+ [cytoplasm] + phosphate [cytoplasm] + GDP [cytoplasm] + KLMA_20433[Golgi] [Golgi] | several | - | - | -
KLMA 20462 ERAD misfold sec Kar2p complex | 15 H2O[endoplasmic reticulum] + 15 ATP [endoplasmic reticulum] + KLMA_20462 [endoplasmic reticulum] -> 15 H+[endoplasmic reticulum] + 15 phosphate [endoplasmic reticulum] + 15 ADP [endoplasmic reticulum] + KLMA_20462_misf [endoplasmic reticulum] | several | - | - | -
KLMA 20462 cycle accumulation sec acc kar2p complex | 150 H2O[endoplasmic reticulum] + 150 ATP [endoplasmic reticulum] + KLMA_20462_misf2 [endoplasmic reticulum] -> 150 H+[endoplasmic reticulum] + 150 phosphate [endoplasmic reticulum] + 150 ADP [endoplasmic reticulum] + KLMA_20462_misfolding_acc [endoplasmic reticulum] | several | - | - | -
KLMA_20462_COPII_TransM_ERGL1B_sec_Sec12p_Sar1p_Sec23p_Sec24p_Bet1p_Bos1p_complex Pre budding complex forming for soluble proteins | H2O[endoplasmic reticulum] + GTP [endoplasmic reticulum] + KLMA_20462 [endoplasmic reticulum] -> H+[endoplasmic reticulum] + GDP [endoplasmic reticulum] + phosphate [endoplasmic reticulum] + KLMA_20462_COP_coated [endoplasmic reticulum] | several | - | - | -
KLMA_20462_COPII_common_ERGLA_Sec12p_Sar1p_Sec23p_Sec24p_Erv29p COPII formation | KLMA_20462_COP_coated [endoplasmic reticulum] -> KLMA 20462 COP coated [cytoplasm] | several | - | - | -
KLMA_20462_COPII_common_ERGLA_Ypt1p_Uso1p_bug1p_Bet3p_Bet5p_Trs20p_Trs23p_Trs31p_Trs33p COPII fusion | H2O [cytoplasm] + GTP [cytoplasm] + KLMA 20462 COP coated [cytoplasm] -> H+ [cytoplasm] + phosphate [cytoplasm] + GDP [cytoplasm] + KLMA_20462[Golgi] [Golgi] | several | - | - | -
KLMA_20468_OG_M1_M9_ER demanosylation_s_ERAD3A_sec_Mns1p_complex | 3 H2O[endoplasmic reticulum] + KLMA_20468_OG_M1_M9_misf_G1 [endoplasmic reticulum] -> 3 D-mannose [endoplasmic reticulum] + KLMA_20468_OG_M1_M9_misf_G2 [endoplasmic reticulum] | several | - | - | -
KLMA_20468_OG_M1_M9_ERNG_FL_NG_Htm1p_Pdi1P complex ER demanosylation | 3 H2O[endoplasmic reticulum] + KLMA_20468_OG_M1_M9_misf_G2 [endoplasmic reticulum] -> 3 D-mannose [endoplasmic reticulum] + KLMA_20468_OG_M1_M9_misf_G3 [endoplasmic reticulum] | several | - | - | -
KLMA 20468 OG M1 M9 cycle accumulation sec acc kar2p complex | 70 H2O[endoplasmic reticulum] + 70 ATP [endoplasmic reticulum] + KLMA_20468_OG_M1_M9_misf2 [endoplasmic reticulum] -> 70 H+[endoplasmic reticulum] + 70 phosphate [endoplasmic reticulum] + 70 ADP [endoplasmic reticulum] + KLMA_20468_OG_M1_M9_misfolding_acc [endoplasmic reticulum] | several | - | - | -
KLMA_20471_OG_M1_M9_ER demanosylation_s_ERAD3A_sec_Mns1p_complex | 7 H2O[endoplasmic reticulum] + KLMA_20471_OG_M1_M9_misf_G1 [endoplasmic reticulum] -> 7 D-mannose [endoplasmic reticulum] + KLMA_20471_OG_M1_M9_misf_G2 [endoplasmic reticulum] | several | - | - | -
KLMA_20471_OG_M1_M9_ERNG_FL_NG_Htm1p_Pdi1P complex ER demanosylation | 7 H2O[endoplasmic reticulum] + KLMA_20471_OG_M1_M9_misf_G2 [endoplasmic reticulum] -> 7 D-mannose [endoplasmic reticulum] + KLMA_20471_OG_M1_M9_misf_G3 [endoplasmic reticulum] | several | - | - | -
KLMA 20471 OG M1 M9 cycle accumulation sec acc kar2p complex | 260 H2O[endoplasmic reticulum] + 260 ATP [endoplasmic reticulum] + KLMA_20471_OG_M1_M9_misf2 [endoplasmic reticulum] -> 260 H+[endoplasmic reticulum] + 260 phosphate [endoplasmic reticulum] + 260 ADP [endoplasmic reticulum] + KLMA_20471_OG_M1_M9_misfolding_acc [endoplasmic reticulum] | several | - | - | -
KLMA_20485_M9_ER demanosylation_s_ERAD3A_sec_Mns1p_complex | H2O[endoplasmic reticulum] + KLMA_20485_M9_misf_G1 [endoplasmic reticulum] -> D-mannose [endoplasmic reticulum] + KLMA_20485_M9_misf_G2 [endoplasmic reticulum] | several | - | - | -
KLMA_20485_M9_ERNG_FL_NG_Htm1p_Pdi1P complex ER demanosylation | H2O[endoplasmic reticulum] + KLMA_20485_M9_misf_G2 [endoplasmic reticulum] -> D-mannose [endoplasmic reticulum] + KLMA_20485_M9_misf_G3 [endoplasmic reticulum] | several | - | - | -
KLMA 20485 M9 cycle accumulation sec acc kar2p complex | 70 H2O[endoplasmic reticulum] + 70 ATP [endoplasmic reticulum] + KLMA_20485_M9_misf2 [endoplasmic reticulum] -> 70 H+[endoplasmic reticulum] + 70 phosphate [endoplasmic reticulum] + 70 ADP [endoplasmic reticulum] + KLMA_20485_M9_misfolding_acc [endoplasmic reticulum] | several | - | - | -
KLMA_20490_ERNG_FLI_NG_Cwh41p_complex ER Glycan trimming I | H2O[endoplasmic reticulum] + KLMA_20490_G3M9 [endoplasmic reticulum] -> D-glucose[endoplasmic reticulum] + KLMA_20490_G2M9 [endoplasmic reticulum] | several | - | - | -
KLMA_20490_ERNG_FLII_NG_Rot2p_complex ER Glycan trimming II | H2O[endoplasmic reticulum] + KLMA_20490_G2M9 [endoplasmic reticulum] -> D-glucose[endoplasmic reticulum] + KLMA_20490_G1M9 [endoplasmic reticulum] | several | - | - | -
KLMA_20490_ERNG_FLIII_NG_Rot2p_complex ER Glycan trimming III | H2O[endoplasmic reticulum] + KLMA_20490_G1M9 [endoplasmic reticulum] -> D-glucose[endoplasmic reticulum] + KLMA_20490_M9 [endoplasmic reticulum] | several | - | - | -
KLMA_20490_ERNG_FLIV_NG_Mns1p_complex ER demanosylation I | H2O[endoplasmic reticulum] + KLMA_20490_M9 [endoplasmic reticulum] -> D-mannose [endoplasmic reticulum] + KLMA_20490_M8 [endoplasmic reticulum] | several | - | - | -
KLMA_20490_M8_COPII_TransM_ERGL1B_sec_Sec12p_Sar1p_Sec23p_Sec24p_Bet1p_Bos1p_complex Pre budding complex forming for soluble proteins | H2O[endoplasmic reticulum] + GTP [endoplasmic reticulum] + KLMA_20490_M8 [endoplasmic reticulum] -> H+[endoplasmic reticulum] + GDP [endoplasmic reticulum] + phosphate [endoplasmic reticulum] + KLMA_20490_M8_COP_coated [endoplasmic reticulum] | several | - | - | -
KLMA_20490_M8_COPII_common_ERGLA_Sec12p_Sar1p_Sec23p_Sec24p_Erv29p COPII formation | KLMA_20490_M8_COP_coated [endoplasmic reticulum] -> KLMA 20490 M8 COP coated [cytoplasm] | several | - | - | -
KLMA_20490_M8_COPII_common_ERGLA_Ypt1p_Uso1p_bug1p_Bet3p_Bet5p_Trs20p_Trs23p_Trs31p_Trs33p COPII fusion | H2O [cytoplasm] + GTP [cytoplasm] + KLMA 20490 M8 COP coated [cytoplasm] -> H+ [cytoplasm] + phosphate [cytoplasm] + GDP [cytoplasm] + KLMA 20490 M8[Golgi] [Golgi] | several | - | - | -

Subsystem: Transport